Reactions with no subsystem in an organism or community that the file does not name
Subsystem of Oliveira2022 - GSM Model of the Xylella fastidiosa’s_iMS508 (dfasasfa/Xyllela-ecModel-from-GECKO), a genome-scale metabolic model of an organism or community that the file does not name. It holds 80 reactions and 63 genes.

- L-Serine + L-Homocysteine => Cystathionine + H2O in the cytoplasm. L-Serine+L-Homocysteine=>Cystathionine+H2O (EC 4.2.1.22), encoded by B9J09_RS02385. KEGG R01289.
- Succinate + Cystathionine => L-Cysteine + O-Succinyl-L-homoserine in the cytoplasm. Cystathionine+Succinate=>O-Succinyl-L-homoserine+L-Cysteine (EC 2.5.1.48), encoded by B9J09_RS10185. KEGG R02508.
- Adenosine 3\',5\'-bisphosphate + H2O => AMP + Orthophosphate in the cytoplasm. Adenosine3',5'-bisphosphate+H2O=>AMP+Orthophosphate (EC 3.1.3.97, 3.1.3.7), encoded by B9J09_RS00825. KEGG R00188.
- L-Lysyl-tRNA + Phosphatidylglycerol => tRNA(Lys) + 3-O-L-Lysyl-1-O-phosphatidylglycerol in the cytoplasm. L-Lysyl-tRNA+Phosphatidylglycerol=>tRNA(Lys)+3-O-L-Lysyl-1-O-phosphatidylglycerol (EC 2.3.2.3), encoded by B9J09_RS06645. KEGG R03771.
- N-Acetyl-D-galactosaminyl-(N-acetylneuraminyl)-D-galactosyl-D-glucosylceramide + H2O => N-Acetyl-D-galactosamine + GM3 in the cytoplasm. N-Acetyl-D-galactosaminyl-(N-acetylneuraminyl)-D-galactosyl-D-glucosylceramide+H2O=>GM3+N-Acetyl-D-galactosamine (EC 3.2.1.52), encoded by B9J09_RS03240. KEGG R04586.
- N-Acetyl-D-galactosamine + alpha-D-Galactosyl-(1->4)-beta-D-galactosyl-(1->4)-beta-D-glucosyl-(1<->1)-ceramide => Globoside + H2O in the cytoplasm. alpha-D-Galactosyl-(1->4)-beta-D-galactosyl-(1->4)-beta-D-glucosyl-(1<->1)-ceramide+N-Acetyl-D-galactosamine=>Globoside+H2O (EC 3.2.1.52), encoded by B9J09_RS03240. KEGG R04184.
- (S,S)-Tartaric acid => Oxaloacetate + H2O in the cytoplasm. (S,S)-Tartaricacid=>Oxaloacetate+H2O (EC 4.2.1.81), encoded by B9J09_RS05675. KEGG R00340.
- ATP + HCO3- + H+ => Carboxyphosphate + ADP in the cytoplasm. ATP+HCO3-+H+=>ADP+Carboxyphosphate (EC 6.3.5.5), encoded by B9J09_RS09160 and B9J09_RS09165. KEGG R10948.
- Carboxyphosphate + Ammonia <=> Orthophosphate + Carbamate in the cytoplasm. Ammonia+Carboxyphosphate<=>Carbamate+Orthophosphate (EC 6.3.5.5), encoded by B9J09_RS09160 and B9J09_RS09165. KEGG R10949.
- N-Acetylmuramoyl-Ala + H2O => L-Alanine + N-Acetylmuramate in the cytoplasm. N-Acetylmuramoyl-Ala+H2O=>N-Acetylmuramate+L-Alanine (EC 3.5.1.28), encoded by B9J09_RS11370 or B9J09_RS10675. KEGG R04112.
- myo-Inositol phosphate + H2O => Orthophosphate + myo-Inositol in the cytoplasm. myo-Inositolphosphate+H2O=>myo-Inositol+Orthophosphate (EC 3.1.3.25), encoded by suhB. KEGG R07343.
- H2O + S-Adenosyl-L-homocysteine => S-Inosyl-L-homocysteine + Ammonia in the cytoplasm. S-Adenosyl-L-homocysteine+H2O=>S-Inosyl-L-homocysteine+Ammonia (EC 3.5.4.28), encoded by B9J09_RS02690. KEGG R00193.
- N-Acetyl-D-galactosaminyl-(N-acetylneuraminyl)-D-galactosyl-D-glucosylceramide + H2O => GM3 + N-Acetyl-D-galactosamine in the periplasm. N-Acetyl-D-galactosaminyl-(N-acetylneuraminyl)-D-galactosyl-D-glucosylceramide+H2O=>GM3+N-Acetyl-D-galactosamine (EC 3.2.1.52), encoded by B9J09_RS10265. KEGG R04586.
- alpha-D-Galactosyl-(1->4)-beta-D-galactosyl-(1->4)-beta-D-glucosyl-(1<->1)-ceramide + N-Acetyl-D-galactosamine => H2O + Globoside in the periplasm. alpha-D-Galactosyl-(1->4)-beta-D-galactosyl-(1->4)-beta-D-glucosyl-(1<->1)-ceramide+N-Acetyl-D-galactosamine=>Globoside+H2O (EC 3.2.1.52), encoded by B9J09_RS10265. KEGG R04184.
- (3R)-3-Hydroxyacyl-CoA <=> H2O + cis-2,3-Dehydroacyl-CoA in the cytoplasm. (3R)-3-Hydroxyacyl-CoA<=>cis-2,3-Dehydroacyl-CoA+H2O (EC 4.2.1.17), encoded by B9J09_RS09120. KEGG R03224.
- ATP + 1,6-Anhydro-N-acetyl-beta-muramate + H2O <=> ADP + N-Acetyl-beta-muramate 6-phosphate in the cytoplasm. ATP+1,6-Anhydro-N-acetyl-beta-muramate+H2O<=>ADP+N-Acetyl-beta-muramate6-phosphate (EC 2.7.1.170), encoded by anmK. KEGG R09640.
- Vitamin K + NADH + H+ <=> Reduced Vitamin K + NAD+ in the cytoplasm. VitaminK+NADH+H+<=>ReducedVitaminK+NAD+ (EC 1.6.5.2), encoded by B9J09_RS09200 or B9J09_RS01080. KEGG R03643.
- L-Threonine + ATP + HCO3- + H+ <=> Diphosphate + L-Threonylcarbamoyladenylate + H2O in the cytoplasm. L-Threonine+ATP+HCO3-+H+<=>L-Threonylcarbamoyladenylate+Diphosphate+H2O (EC 2.7.7.87), encoded by tsaC. KEGG R10463.
- (2R,3S)-2-Alkyl-3-hydroxyalkanoate + NADP+ <=> NADPH + (R)-2-Alkyl-3-oxoalkanoate + H+ in the cytoplasm. (2R,3S)-2-Alkyl-3-hydroxyalkanoate+NADP+<=>(R)-2-Alkyl-3-oxoalkanoate+NADPH+H+ (EC 1.1.1.412), encoded by B9J09_RS06050. KEGG R11774.
- S-(2-Hydroxyacyl)glutathione + H2O => 2-Hydroxy carboxylate + Glutathione in the cytoplasm. S-(2-Hydroxyacyl)glutathione+H2O=>Glutathione+2-Hydroxycarboxylate (EC 3.1.2.6), encoded by gloB. KEGG R04090.
- Sulfuric monoester + Glutathione <=> R-S-Glutathione + Sulfate in the cytoplasm. Sulfuricmonoester+Glutathione<=>Sulfate+R-S-Glutathione (EC 2.5.1.18), encoded by B9J09_RS08670. KEGG R08512.
- L-Allothreonine + NADP+ <=> NADPH + Aminoacetone + CO2 + H+ in the cytoplasm. L-Allothreonine+NADP+<=>Aminoacetone+CO2+NADPH+H+ (EC 1.1.1.381), encoded by B9J09_RS00620. KEGG R10852.
- 2-Dehydropantoate <=> Formaldehyde + 3-Methyl-2-oxobutanoic acid in the cytoplasm. 2-Dehydropantoate<=>3-Methyl-2-oxobutanoicacid+Formaldehyde (EC 2.1.2.11, 4.1.2.12), encoded by panB. KEGG R01216.
- NADP+ + 2 Reduced ferredoxin + H+ <=> NADPH + 2 Oxidized ferredoxin in the cytoplasm. 2Reducedferredoxin+NADP++H+<=>2Oxidizedferredoxin+NADPH (EC 1.18.1.2), encoded by B9J09_RS05235. KEGG R01195.
- ATP + Adenylylselenate => 3\'-Phosphoadenylylselenate + ADP in the cytoplasm. ATP+Adenylylselenate=>ADP+3'-Phosphoadenylylselenate (EC 2.7.1.25), encoded by B9J09_RS07335. KEGG R04928.
- (6R)-6beta-Hydroxy-1,4,5,6-tetrahydronicotinamide-adenine dinucleotide <=> (6S)-6beta-Hydroxy-1,4,5,6-tetrahydronicotinamide-adenine dinucleotide in the cytoplasm. (6R)-6beta-Hydroxy-1,4,5,6-tetrahydronicotinamide-adeninedinucleotide<=>(6S)-6beta-Hydroxy-1,4,5,6-tetrahydronicotinamide-adeninedinucleotide (EC 5.1.99.6), encoded by B9J09_RS10685. KEGG R10280.
- Cholic acid + NAD+ <=> NADH + 7-Oxodeoxycholate + H+ in the cytoplasm. Cholicacid+NAD+<=>7-Oxodeoxycholate+NADH+H+ (EC 1.1.1.159), encoded by B9J09_RS09975. KEGG R02792.
- NADP+ + (3R)-3-Hydroxyacyl-[acyl-carrier protein] <=> NADPH + 3-Oxoacyl-[acyl-carrier protein] + H+ in the cytoplasm. (3R)-3-Hydroxyacyl-[acyl-carrierprotein]+NADP+<=>3-Oxoacyl-[acyl-carrierprotein]+NADPH+H+ (EC 1.1.1.100), encoded by B9J09_RS02620 or B9J09_RS01450 or fabG. KEGG R02767.
- UDP + Phosphoenolpyruvate => UTP + Pyruvate in the cytoplasm. UDP+Phosphoenolpyruvate=>UTP+Pyruvate (EC 2.7.1.40), encoded by B9J09_RS10375. KEGG R00659.
- (4S)-4-Hydroxy-2-oxoglutarate <=> Glyoxylate + Pyruvate in the cytoplasm. (4S)-4-Hydroxy-2-oxoglutarate<=>Pyruvate+Glyoxylate (EC 4.1.3.16, 4.1.3.42), encoded by B9J09_RS09345. KEGG R10283.
- NADPH + 2 Oxygen + 2 Nitric oxide + H+ => NADP+ + 2 Nitrate in the cytoplasm. 2Nitricoxide+2Oxygen+NADPH+H+=>2Nitrate+NADP+ (EC 1.14.12.17), encoded by hmp. KEGG R05725.
- GDP-mannose + D-Glc-beta-(1->4)-Glc-alpha-1-diphospho-ditrans,octacis-undecaprenol <=> D-Man-alpha-(1->3)-D-Glc-beta-(1->4)-D-Glc-alpha-1-diphospho-ditrans,octacis-undecaprenol + GDP in the cytoplasm. GDP-mannose+D-Glc-beta-(1->4)-Glc-alpha-1-diphospho-ditrans,octacis-undecaprenol<=>GDP+D-Man-alpha-(1->3)-D-Glc-beta-(1->4)-D-Glc-alpha-1-diphospho-ditrans,octacis-undecaprenol (EC 2.4.1.252), encoded by B9J09_RS03200. KEGG R09733.
- UDP-glucuronate + D-Man-alpha-(1->3)-D-Glc-beta-(1->4)-D-Glc-alpha-1-diphospho-ditrans,octacis-undecaprenol <=> UDP + D-GlcA-beta-(1->2)-D-Man-alpha-(1->3)-D-Glc-beta-(1->4)-D-Glc-alpha-1-diphospho-ditrans,octacis-undecaprenol in the cytoplasm. UDP-glucuronate+D-Man-alpha-(1->3)-D-Glc-beta-(1->4)-D-Glc-alpha-1-diphospho-ditrans,octacis-undecaprenol<=>UDP+D-GlcA-beta-(1->2)-D-Man-alpha-(1->3)-D-Glc-beta-(1->4)-D-Glc-alpha-1-diphospho-ditrans,octacis-undecaprenol (EC 2.4.1.264), encoded by B9J09_RS03215. KEGG R09732.
- Phosphoenolpyruvate + CDP => CTP + Pyruvate in the cytoplasm. CDP+Phosphoenolpyruvate=>CTP+Pyruvate (EC 2.7.1.40), encoded by B9J09_RS10375. KEGG R00572.
- ATP + HCO3- + H+ => ADP + Carboxyphosphate in the periplasm. ATP+HCO3-+H+=>ADP+Carboxyphosphate (EC 6.3.5.5), encoded by B9J09_RS09160 and B9J09_RS09165. KEGG R10948.
- Carboxyphosphate + Ammonia <=> Carbamate + Orthophosphate in the periplasm. Ammonia+Carboxyphosphate<=>Carbamate+Orthophosphate (EC 6.3.5.5), encoded by B9J09_RS09160 and B9J09_RS09165. KEGG R10949.
- H2O + 3\',5\'-Cyclic diGMP <=> 5\'-Phosphoguanylyl(3\'->5\')guanosine in the periplasm. 3',5'-CyclicdiGMP+H2O<=>5'-Phosphoguanylyl(3'->5')guanosine (EC 3.1.4.52), encoded by B9J09_RS02045. KEGG R08991.
- L-Methionine + Thioredoxin disulfide + H2O <=> L-Methionine (S)-S-oxide + Thioredoxin in the cytoplasm. L-Methionine+Thioredoxindisulfide+H2O<=>L-Methionine(S)-S-oxide+Thioredoxin (EC 1.8.4.11, 1.8.4.13), encoded by B9J09_RS04975. KEGG R07606.
- L-Methionine + Thioredoxin disulfide + H2O <=> Thioredoxin + L-Methionine (R)-S-oxide in the cytoplasm. L-Methionine+Thioredoxindisulfide+H2O<=>L-Methionine(R)-S-oxide+Thioredoxin (EC 1.8.4.14), encoded by B9J09_RS08580. KEGG R07608.
- GA2 + H2O => N-Acetyl-D-galactosamine + beta-D-Galactosyl-(1->4)-beta-D-glucosyl-(1<->1)-ceramide in the cytoplasm. GA2+H2O=>beta-D-Galactosyl-(1->4)-beta-D-glucosyl-(1<->1)-ceramide+N-Acetyl-D-galactosamine (EC 3.2.1.52), encoded by B9J09_RS03240. KEGG R03492.
- Sedoheptulose 7-phosphate + Thiamin diphosphate <=> D-Ribose 5-phosphate + alpha,beta-Dihydroxyethyl-TPP in the cytoplasm. Sedoheptulose7-phosphate+Thiamindiphosphate<=>alpha,beta-Dihydroxyethyl-TPP+D-Ribose5-phosphate (EC 2.2.1.1), encoded by B9J09_RS04985. KEGG R06863.
- Phosphatidylglycerol + L-Lysyl-tRNA => 3-O-L-Lysyl-1-O-phosphatidylglycerol + tRNA(Lys) in the periplasm. L-Lysyl-tRNA+Phosphatidylglycerol=>tRNA(Lys)+3-O-L-Lysyl-1-O-phosphatidylglycerol (EC 2.3.2.3), encoded by B9J09_RS06645. KEGG R03771.
- Diphosphate + H2O => 2 Orthophosphate in the cytoplasm. Diphosphate+H2O=>2Orthophosphate (EC 3.6.1.1), encoded by B9J09_RS04050. KEGG R00004.
- 4-Amino-5-hydroxymethyl-2-methylpyrimidine diphosphate + 2-[(2R,5Z)-2-Carboxy-4-methylthiazol-5(2H)-ylidene]ethyl phosphate + H+ <=> Diphosphate + Thiamin monophosphate + CO2 in the cytoplasm. 4-Amino-5-hydroxymethyl-2-methylpyrimidinediphosphate+2-[(2R,5Z)-2-Carboxy-4-methylthiazol-5(2H)-ylidene]ethylphosphate+H+<=>Diphosphate+Thiaminmonophosphate+CO2 (EC 2.5.1.3), encoded by B9J09_RS01655. KEGG R11312.
- ATP + L-Alanyl-gamma-D-glutamyl-meso-2,6-diaminoheptanedioate + UDP-N-acetylmuramate <=> UDP-N-acetylmuramoyl-L-alanyl-gamma-D-glutamyl-meso-2,6-diaminopimelate + ADP + Orthophosphate in the cytoplasm. ATP+UDP-N-acetylmuramate+L-Alanyl-gamma-D-glutamyl-meso-2,6-diaminoheptanedioate<=>ADP+Orthophosphate+UDP-N-acetylmuramoyl-L-alanyl-gamma-D-glutamyl-meso-2,6-diaminopimelate (EC 6.3.2.45), encoded by mpl. KEGG R10901.
- H2O + Crotonoyl-CoA <=> 3-Hydroxybutanoyl-CoA in the cytoplasm. Crotonoyl-CoA+H2O<=>3-Hydroxybutanoyl-CoA (EC 4.2.1.17), encoded by B9J09_RS09120. KEGG R05595.
- 3-Phospho-D-erythronate <=> Phosphoenol-4-deoxy-3-tetrulosonate + H2O in the cytoplasm. 3-Phospho-D-erythronate<=>Phosphoenol-4-deoxy-3-tetrulosonate+H2O (EC 4.2.1.11), encoded by eno. KEGG R04206.
- 2 ATP + HCO3- + H+ + Ammonia => 2 ADP + Orthophosphate + Carbamoyl phosphate in the periplasm. 2ATP+HCO3-+Ammonia+H+=>2ADP+Orthophosphate+Carbamoylphosphate (EC 6.3.5.5), encoded by B9J09_RS09160 and B9J09_RS09165. KEGG R07641.
- Ammonia + 2 ATP + HCO3- + H+ => 2 ADP + Orthophosphate + Carbamoyl phosphate in the cytoplasm. 2ATP+HCO3-+Ammonia+H+=>2ADP+Orthophosphate+Carbamoylphosphate (EC 6.3.5.5), encoded by B9J09_RS09160 and B9J09_RS09165. KEGG R07641.
- L-Selenocysteine + O-Acetyl-L-homoserine => Acetate + L-Selenocystathionine in the cytoplasm. O-Acetyl-L-homoserine+L-Selenocysteine=>L-Selenocystathionine+Acetate (EC 2.5.1.48), encoded by B9J09_RS10185. KEGG R04945.
- L-Serine + Selenohomocysteine <=> L-Selenocystathionine + H2O in the cytoplasm. L-Serine+Selenohomocysteine<=>L-Selenocystathionine+H2O (EC 4.2.1.22), encoded by B9J09_RS02385. KEGG R04942.
- (S)-Malate + Oxygen => Hydrogen peroxide + Oxaloacetate in the cytoplasm. (S)-Malate+Oxygen=>Oxaloacetate+Hydrogenperoxide (EC 1.1.5.4), encoded by B9J09_RS09865. KEGG R00360.
- (3R)-3-Hydroxyacyl-[acyl-carrier protein] <=> trans-2,3-Dehydroacyl-[acyl-carrier protein] + H2O in the cytoplasm. (3R)-3-Hydroxyacyl-[acyl-carrierprotein]<=>trans-2,3-Dehydroacyl-[acyl-carrierprotein]+H2O (EC 4.2.1.59), encoded by fabZ or fabA. KEGG R10208.
- Hydrogen peroxide + Methanol => Formaldehyde + 2 H2O in the cytoplasm. Methanol+Hydrogenperoxide=>Formaldehyde+2H2O (EC 1.11.1.21, 1.11.1.7, 1.11.1.6), encoded by katG. KEGG R00602.
- 2 H+ + 2 O2.- <=> Hydrogen peroxide + Oxygen in the periplasm. 2O2.-+2H+<=>Hydrogenperoxide+Oxygen (EC 1.15.1.1), encoded by B9J09_RS05075 or B9J09_RS11160. KEGG R00275.
- NADP+ + Reduced flavodoxin <=> NADPH + Oxidized flavodoxin + H+ in the cytoplasm. Reducedflavodoxin+NADP+<=>Oxidizedflavodoxin+NADPH+H+ (EC 1.19.1.1), encoded by B9J09_RS05235. KEGG R11485.
- Undecaprenyl phosphate alpha-L-Ara4N + KDO2-lipid IVA <=> di-trans,poly-cis-Undecaprenyl phosphate + alpha-Kdo-(2->4)-alpha-Kdo-(2->6)-[4-P-L-Ara4N]-lipid IVA in the cytoplasm. Undecaprenylphosphatealpha-L-Ara4N+KDO2-lipidIVA<=>alpha-Kdo-(2->4)-alpha-Kdo-(2->6)-[4-P-L-Ara4N]-lipidIVA+di-trans,poly-cis-Undecaprenylphosphate (EC 2.4.2.43), encoded by B9J09_RS09905. KEGG R09774.
- di-trans,poly-cis-Undecaprenyl phosphate + UDP-glucose <=> alpha-D-Glucopyranosyl-diphospho-ditrans,octacis-undecaprenol + UMP in the cytoplasm. UDP-glucose+di-trans,poly-cis-Undecaprenylphosphate<=>UMP+alpha-D-Glucopyranosyl-diphospho-ditrans,octacis-undecaprenol (EC 2.7.8.31), encoded by B9J09_RS03185. KEGG R09641.
- D-Xylulose 5-phosphate + Thiamin diphosphate => D-Glyceraldehyde 3-phosphate + alpha,beta-Dihydroxyethyl-TPP in the cytoplasm. D-Xylulose5-phosphate+Thiamindiphosphate=>alpha,beta-Dihydroxyethyl-TPP+D-Glyceraldehyde3-phosphate (EC 2.2.1.1, 2.2.1.3), encoded by B9J09_RS04985. KEGG R06861.
- NAD+ + O-Phospho-4-hydroxy-L-threonine <=> CO2 + NADH + 3-Amino-2-oxopropyl phosphate + H+ in the cytoplasm. O-Phospho-4-hydroxy-L-threonine+NAD+<=>3-Amino-2-oxopropylphosphate+NADH+H++CO2 (EC 1.1.1.262), encoded by B9J09_RS10300. KEGG R05837.
- H2O + Triphosphate => Diphosphate + Orthophosphate in the cytoplasm. Triphosphate+H2O=>Diphosphate+Orthophosphate (EC 3.6.1.25), encoded by B9J09_RS03235. KEGG R00138.
- Carbonic acid <=> CO2 + H2O in the cytoplasm. Carbonicacid<=>CO2+H2O (EC 4.2.1.1), encoded by B9J09_RS10115. KEGG R00132.
- ATP + L-Alanyl-gamma-D-glutamyl-meso-2,6-diaminoheptanedioate + UDP-N-acetylmuramate <=> UDP-N-acetylmuramoyl-L-alanyl-gamma-D-glutamyl-meso-2,6-diaminopimelate + Orthophosphate + ADP in the periplasm. ATP+UDP-N-acetylmuramate+L-Alanyl-gamma-D-glutamyl-meso-2,6-diaminoheptanedioate<=>ADP+Orthophosphate+UDP-N-acetylmuramoyl-L-alanyl-gamma-D-glutamyl-meso-2,6-diaminopimelate (EC 6.3.2.45), encoded by mpl. KEGG R10901.
- 2 Oxygen + 2 Nitric oxide + NADH + H+ => 2 Nitrate + NAD+ in the cytoplasm. 2Nitricoxide+2Oxygen+NADH+H+=>2Nitrate+NAD+ (EC 1.14.12.17), encoded by hmp. KEGG R05724.
- 2,3-Dihydroxy-3-methylbutanoate => H2O + 3-Methyl-2-oxobutanoic acid in the cytoplasm. 2,3-Dihydroxy-3-methylbutanoate=>3-Methyl-2-oxobutanoicacid+H2O (EC 4.2.1.9), encoded by B9J09_RS00410. KEGG R01209.
- Ubiquinone-8 + sn-Glycerol 3-phosphate <=> Ubiquinol-8 + Glycerone phosphate in the cytoplasm. sn-Glycerol3-phosphate+Ubiquinone-8<=>Glyceronephosphate+Ubiquinol-8 (EC 1.1.5.3), encoded by B9J09_RS03630. KEGG R08657.
- Se-Adenosyl-L-selenohomocysteine + H2O => Adenosine + Selenohomocysteine in the cytoplasm. Se-Adenosyl-L-selenohomocysteine+H2O=>Adenosine+Selenohomocysteine (EC 3.3.1.1), encoded by B9J09_RS09460. KEGG R04936.
- Sulfoquinovose <=> 6-Deoxy-6-sulfo-D-fructose in the cytoplasm. Sulfoquinovose<=>6-Deoxy-6-sulfo-D-fructose (EC 5.3.1.31), encoded by B9J09_RS06770. KEGG R10765.
- GA2 + H2O => N-Acetyl-D-galactosamine + beta-D-Galactosyl-(1->4)-beta-D-glucosyl-(1<->1)-ceramide in the periplasm. GA2+H2O=>beta-D-Galactosyl-(1->4)-beta-D-glucosyl-(1<->1)-ceramide+N-Acetyl-D-galactosamine (EC 3.2.1.52), encoded by B9J09_RS10265. KEGG R03492.
- NAD+ + 2-Hydroxyglutarate <=> NADH + H+ + 2-Oxoglutarate in the cytoplasm. 2-Hydroxyglutarate+NAD+<=>2-Oxoglutarate+NADH+H+ (EC 1.1.1.95), encoded by B9J09_RS03885. KEGG R08198.
- (2S,3S)-3-Methylphenylalanine + 2-Oxoglutarate <=> (3S)-2-Oxo-3-phenylbutanoate + L-Glutamate in the cytoplasm. (2S,3S)-3-Methylphenylalanine+2-Oxoglutarate<=>(3S)-2-Oxo-3-phenylbutanoate+L-Glutamate (EC 2.6.1.107, 2.6.1.57), encoded by B9J09_RS00150. KEGG R10845.
- 10-Formyltetrahydrofolate + ATP + L-Glutamate => ADP + (6R)-10-Formyltetrahydropteroyldiglutamate + Orthophosphate in the cytoplasm. ATP+10-Formyltetrahydrofolate+L-Glutamate=>ADP+Orthophosphate+(6R)-10-Formyltetrahydropteroyldiglutamate (EC 6.3.2.12, 6.3.2.17), encoded by B9J09_RS04940. KEGG R01654.
- (R)-2-Hydroxyglutarate + NAD+ <=> NADH + H+ + 2-Oxoglutarate in the cytoplasm. (R)-2-Hydroxyglutarate+NAD+<=>2-Oxoglutarate+NADH+H+ (EC 1.1.1.399), encoded by B9J09_RS03885. KEGG R11337.
- 3\',5\'-Cyclic diGMP + H2O <=> 5\'-Phosphoguanylyl(3\'->5\')guanosine in the cytoplasm. 3',5'-CyclicdiGMP+H2O<=>5'-Phosphoguanylyl(3'->5')guanosine (EC 3.1.4.52), encoded by B9J09_RS02045. KEGG R08991.
- Phosphoenolpyruvate + IDP => ITP + Pyruvate in the cytoplasm. IDP+Phosphoenolpyruvate=>ITP+Pyruvate (EC 2.7.1.40), encoded by B9J09_RS10375. KEGG R00724.
- (6R)-6beta-Hydroxy-1,4,5,6-tetrahydronicotinamide-adenine dinucleotide phosphate <=> (6S)-6beta-Hydroxy-1,4,5,6-tetrahydronicotinamide-adenine dinucleotide phosphate in the cytoplasm. (6R)-6beta-Hydroxy-1,4,5,6-tetrahydronicotinamide-adeninedinucleotidephosphate<=>(6S)-6beta-Hydroxy-1,4,5,6-tetrahydronicotinamide-adeninedinucleotidephosphate (EC 5.1.99.6), encoded by B9J09_RS10685. KEGG R10281.
- Undecaprenyl phosphate alpha-L-Ara4N + KDO2-lipid IVA <=> alpha-Kdo-(2->4)-alpha-Kdo-(2->6)-[4-P-L-Ara4N]-lipid IVA + di-trans,poly-cis-Undecaprenyl phosphate in the periplasm. Undecaprenylphosphatealpha-L-Ara4N+KDO2-lipidIVA<=>alpha-Kdo-(2->4)-alpha-Kdo-(2->6)-[4-P-L-Ara4N]-lipidIVA+di-trans,poly-cis-Undecaprenylphosphate (EC 2.4.2.43), encoded by B9J09_RS09905. KEGG R09774.
- di-trans,poly-cis-Undecaprenyl phosphate + UDP-glucose <=> alpha-D-Glucopyranosyl-diphospho-ditrans,octacis-undecaprenol + UMP in the periplasm. UDP-glucose+di-trans,poly-cis-Undecaprenylphosphate<=>UMP+alpha-D-Glucopyranosyl-diphospho-ditrans,octacis-undecaprenol (EC 2.7.8.31), encoded by B9J09_RS03185. KEGG R09641.
- CoA + Propanoate + ATP => Propanoyl-CoA + Diphosphate + AMP in the cytoplasm. ATP+Propanoate+CoA=>AMP+Diphosphate+Propanoyl-CoA (EC 6.2.1.1, 6.2.1.17), encoded by B9J09_RS03670. KEGG R00925.
- NADPH + Thioredoxin disulfide + H+ => NADP+ + Thioredoxin in the cytoplasm. Thioredoxindisulfide+NADPH+H+=>Thioredoxin+NADP+ (EC 1.8.1.9), encoded by B9J09_RS07580. KEGG R02016.

Genes: B9J09_RS03185, B9J09_RS02385, B9J09_RS00825, B9J09_RS09160, B9J09_RS09165, B9J09_RS06645, B9J09_RS03240, B9J09_RS05675, B9J09_RS10185, B9J09_RS11370, B9J09_RS10675, suhB, B9J09_RS02690, B9J09_RS08670, B9J09_RS10265, B9J09_RS09120, anmK, B9J09_RS09200, B9J09_RS01080, tsaC, B9J09_RS04940, B9J09_RS06050, gloB, B9J09_RS00620, panB, B9J09_RS05235, B9J09_RS07335, B9J09_RS10685, B9J09_RS09975, B9J09_RS02620, B9J09_RS01450, fabG, B9J09_RS10375, hmp, B9J09_RS03200, B9J09_RS02045, B9J09_RS04975, B9J09_RS04985, B9J09_RS04050, B9J09_RS01655, mpl, eno, B9J09_RS09865, fabZ, fabA, B9J09_RS08580, katG, B9J09_RS05075, B9J09_RS11160, B9J09_RS09905, B9J09_RS10300, B9J09_RS03235, B9J09_RS10115, B9J09_RS00150, B9J09_RS00410, B9J09_RS03630, B9J09_RS09460, B9J09_RS09345, B9J09_RS06770, B9J09_RS03215, B9J09_RS03885, B9J09_RS03670, B9J09_RS07580